Pathway: Galactose metabolism - Aquimarina sp. AD1
KEGG pathway aqa00052
Organism: Aquimarina sp. AD1 (Prokaryotes > Bacteria > Bacteroidota > Aquimarina)
Derived from the reference map by orthology, which does not show that the pathway is active here.
Class: Metabolism > Carbohydrate metabolism

[Galactose degradation, Leloir pathway, galactose => alpha-D-glucose-1P (module M00632, complete in this genome)]
(1) D-Galactose <=> alpha-D-Galactose (R10619, EC 5.1.3.3). Catalysed by aldose 1-epimerase: D1815_13655, D1815_16150.
(2) alpha-D-Galactose => alpha-D-Galactose 1-phosphate. ATP + alpha-D-Galactose <=> ADP + alpha-D-Galactose 1-phosphate (R01092, EC 2.7.1.6). Catalysed by galactokinase: galK (D1815_13760).
(3) alpha-D-Galactose 1-phosphate + UDP-glucose <=> UDP-alpha-D-galactose + D-Glucose 1-phosphate. UDP-glucose + alpha-D-Galactose 1-phosphate <=> D-Glucose 1-phosphate + UDP-alpha-D-galactose (R00955, EC 2.7.7.12). Catalysed by UDPglucose--hexose-1-phosphate uridylyltransferase: D1815_13755.
(4) UDP-alpha-D-galactose <=> UDP-glucose. UDP-glucose <=> UDP-alpha-D-galactose (R00291, EC 5.1.3.2). Catalysed by UDP-glucose 4-epimerase: galE (D1815_14180).

[Further reactions]
- D-Tagatose 6-phosphate <=> D-Tagatose 1,6-bisphosphate. D-Tagatose 6-phosphate + ATP <=> D-Tagatose 1,6-bisphosphate + ADP (R03236, EC 2.7.1.11). Catalysed by 6-phosphofructokinase 1: pfkA (D1815_07305), pfkA (D1815_09245).
- D-Tagatose 6-phosphate <=> D-Tagatose 1,6-bisphosphate. CTP + D-Tagatose 6-phosphate <=> CDP + D-Tagatose 1,6-bisphosphate (R03237, EC 2.7.1.11). Catalysed by 6-phosphofructokinase 1: pfkA.
- D-Tagatose 6-phosphate <=> D-Tagatose 1,6-bisphosphate. UTP + D-Tagatose 6-phosphate <=> UDP + D-Tagatose 1,6-bisphosphate (R03238, EC 2.7.1.11). Catalysed by 6-phosphofructokinase 1: pfkA.
- D-Tagatose 6-phosphate <=> D-Tagatose 1,6-bisphosphate. ITP + D-Tagatose 6-phosphate <=> IDP + D-Tagatose 1,6-bisphosphate (R03239, EC 2.7.1.11). Catalysed by 6-phosphofructokinase 1: pfkA.
- Lactose => alpha-D-Glucose + D-Galactose. Lactose + H2O <=> alpha-D-Glucose + D-Galactose (R01678, EC 3.2.1.23). Catalysed by beta-galactosidase: D1815_13685, D1815_18640.
- Galactan => D-Galactose. Galactan + H2O <=> D-Galactose + Galactan (R01105, EC 3.2.1.23). Catalysed by beta-galactosidase: D1815_13685, D1815_18640.
- Sucrose => D-Glucose + D-Fructose. Sucrose + H2O <=> D-Fructose + D-Glucose (R00801, EC 3.2.1.10, 3.2.1.20). Catalysed by oligo-1,6-glucosidase: D1815_14265; alpha-glucosidase: D1815_05625.
- D-Glucose 1-phosphate <=> alpha-D-Glucose 6-phosphate (R00959, EC 5.4.2.2). Catalysed by phosphoglucomutase: D1815_00795.

[Modules complete in this genome]
- Galactose degradation, Leloir pathway, galactose => alpha-D-glucose-1P (M00632)
- UDP-Gal biosynthesis, Gal => UDP-Gal (M00554)
